Biotin metabolism in Azobacteroides pseudotrichonymphae genomovar. CFP2
Subsystem of Path2Models BMID000000141233, a genome-scale metabolic model of Azobacteroides pseudotrichonymphae genomovar. CFP2. It holds 6 reactions and 3 genes.
The model assigns no subsystems; reactions are grouped by the KEGG pathway of their KEGG reaction, so a group may be only a fragment of its pathway. Arrows are two-way because the pipeline did not curate directions.

- H(+) + AMP + Holo-[carboxylase] ⇌ biotinyl-5'-AMP + Apo-[carboxylase] in the intracellular. Biotinyl-5'-AMP:apo-[carboxylase] ligase (AMP-forming) (EC 6.3.4.10, 6.3.4.11, 6.3.4.15, 6.3.4.9), encoded by CFPG_301. KEGG R05145.
- H(+) + ATP + biotin ⇌ diphosphate(3-) + biotinyl-5'-AMP in the intracellular. biotin:CoA ligase (AMP-forming) (EC 6.2.1.11, 6.3.4.10, 6.3.4.11, 6.3.4.15, 6.3.4.9), encoded by CFPG_301. KEGG R01074.
- H(+) + NADPH + 3-Ketoglutaryl-[acp] methyl ester ⇌ NADP(+) + 3-Hydroxyglutaryl-[acp] methyl ester in the intracellular. 3-hydroxyglutaryl-[acp]-methyl-ester:NADP+ oxidoreductase (EC 1.1.1.100), encoded by CFPG_495. KEGG R10116.
- H(+) + NADPH + 3-Ketopimeloyl-[acp] methyl ester ⇌ NADP(+) + 3-Hydroxypimeloyl-[acp] methyl ester in the intracellular. 3-hydroxypimeloyl-[acp]-methyl-ester:NADP+ oxidoreductase (EC 1.1.1.100), encoded by CFPG_495. KEGG R10120.
- CO(2) + holo-[acyl-carrier protein] + 3-Ketopimeloyl-[acp] methyl ester ⇌ carboxyacetyl-[acyl-carrier protein] + Glutaryl-[acp] methyl ester in the intracellular. glutaryl-[acp]-methyl-ester:malonyl-[acyl-carrier protein] C-acyltransferase (decarboxylating) (EC 2.3.1.179, 2.3.1.41), encoded by CFPG_196. KEGG R10119.
- CO(2) + holo-[acyl-carrier protein] + 3-Ketoglutaryl-[acp] methyl ester ⇌ carboxyacetyl-[acyl-carrier protein] + Malonyl-[acp] methyl ester in the intracellular. malonyl-[acyl-carrier protein]-methyl-ester:malonyl-[acyl-carrier protein] C-acyltransferase (EC 2.3.1.179, 2.3.1.41), encoded by CFPG_196. KEGG R10115.

Genes: CFPG_301, CFPG_495, CFPG_196